A KEGG organism pathway
Organism: Sphingopyxis sp. FD7 (Prokaryotes > Bacteria > Alphaproteobacteria > Sphingopyxis)
The steps and any description are KEGG's general ones. This genome's genes are matched to them by orthology.
Only part of this genome's gene assignments is listed here.

Genes:
SPYCA_2515: dihydrofolate reductase [K00287; EC 1.5.1.3]
SPYCA_0190: 5-methyltetrahydrofolate--homocysteine methyltransferase [K00548; EC 2.1.1.13]
metH (SPYCA_0191): 5-methyltetrahydrofolate--homocysteine methyltransferase [K00548; EC 2.1.1.13]
SPYCA_1257: thymidylate synthase [K00560; EC 2.1.1.45]
glyA (SPYCA_1784): glycine hydroxymethyltransferase [K00600; EC 2.1.2.1]
SPYCA_1247: 5-formyltetrahydrofolate cyclo-ligase [K01934; EC 6.3.3.2]

The pathway described above: Folate transport and metabolism - Sphingopyxis sp. FD7
KEGG pathway spfd04981
Class: Organismal Systems > Digestive system
